A KEGG organism pathway
Organism: Sporomusa intestinalis JCM 13218
Genes are placed on KEGG's reference pathway by orthology. The organism may not use every step.
Only part of this genome's gene assignments is listed here.

[Reactions]
- Nitrogen => Ammonia. 16 ATP + Nitrogen + 8 Reduced ferredoxin + 8 H+ + 16 H2O <=> 16 Orthophosphate + 16 ADP + 8 Oxidized ferredoxin + 2 Ammonia + Hydrogen (R05185, EC 1.18.6.1). Catalysed by nitrogenase molybdenum-iron protein alpha chain: anfD (JCM13218_38230); nitrogenase iron protein NifH: nifH_2 (JCM13218_11940).

This pathway is Nitrogen cycle - Sporomusa intestinalis JCM 13218.
KEGG pathway sspr01310
Class: Pathway map
